1587.750 (emmamglass/ProbioticsAndWomensHealth): Terpenoid backbone biosynthesis
Organism: Lactobacillus helveticus
12 reactions and 9 genes.
The model file names no subsystems; reactions are grouped by the subsystem or pathway that their identifiers have in BiGG, VMH, KEGG or MetaCyc, so a group may be only a fragment of its pathway.
Identifiers like lhr:R0052_05165 are KEGG genes, often of other species, which seem to stand in for this genome's matching genes.

1. Atp:(R)-5-Phosphomevalonate Phosphotransferase, EC 2.7.4.2
   5-phosphomevalonate + ATP + H+ <-> 5-diphosphomevalonate + ADP  (cytosol)
   Genes: lhr:R0052_05165

2. Atp:(R)-5-Diphosphomevalonate Carboxy-Lyase (Adding Atp; Isopentenyl-Diphosphate-Forming), EC 4.1.1.33
   5-diphosphomevalonate + ATP -> Isopentenyldiphosphate + ADP + Phosphate + CO2  (cytosol)
   Genes: lhr:R0052_05170

3. (2E,6E)-farnesyl diphosphate synthase, EC 2.5.1.10
   Isopentenyldiphosphate + Geranyldiphosphate -> Farnesyldiphosphate + PPi + H+  (cytosol)
   Genes: lhr:R0052_04430

4. Trans,Trans-Farnesyl-Diphosphate:Isopentenyl-Diphosphate Farnesyltranstransferase, EC 2.5.1.29
   Isopentenyldiphosphate + Farnesyldiphosphate -> Geranylgeranyl diphosphate + PPi + H+  (cytosol)
   Genes: lhr:R0052_04430

5. Heppp Synthase, EC 2.5.1.30
   4 Isopentenyldiphosphate + Farnesyldiphosphate -> all-trans-Heptaprenyl diphosphate + 4 PPi + 4 H+  (cytosol)
   Genes: lhr:R0052_02705

6. (2E,6E)-farnesyl diphosphate synthetase, EC 2.5.1.1
   DMAPP + Isopentenyldiphosphate -> PPi + H+ + Geranyldiphosphate  (cytosol)
   Genes: lhr:R0052_04430

7. Di-Trans,Poly-Cis-Decaprenyl-Diphosphate:Isopentenyl-Diphosphate, EC 2.5.1.31
   trans,trans,cis-Geranylgeranyl diphosphate + 7 Isopentenyldiphosphate -> 7 PPi + 7 H+ + Bactoprenyl diphosphate  (cytosol)
   Genes: lhr:R0052_04740

8. Isopentenylpyrophosphate Isomerase, EC 5.3.3.2
   Isopentenyldiphosphate <-> DMAPP  (cytosol)
   Genes: lhr:R0052_05160

9. (E)-4-hydroxy-3-methylbut-2-en-1-yl-diphosphate:oxidized ferredoxin, EC 1.17.7.1
   2-C-methyl-D-erythritol2-4-cyclodiphosphate + 2 Reducedferredoxin + 2 H+ <-> 1-Hydroxy-2-methyl-2-butenyl 4-diphosphate + 2 Oxidizedferredoxin + H2O  (cytosol)
   Genes: azz:DEW08_08080

10. (E)-4-hydroxy-3-methylbut-2-en-1-yl diphosphate reductase, EC 1.17.1.2
   NADH + H+ + 1-Hydroxy-2-methyl-2-butenyl 4-diphosphate -> H2O + NAD + DMAPP  (cytosol)
   Genes: mtho:MOTHE_c13140

11. (E)-4-hydroxy-3-methylbut-2-en-1-yl diphosphate reductase, EC 1.17.1.2
   NADPH + H+ + 1-Hydroxy-2-methyl-2-butenyl 4-diphosphate -> H2O + NADP + Isopentenyldiphosphate  (cytosol)
   Genes: mtho:MOTHE_c13140

12. Hydroxymethylglutaryl-Coa Reductase, EC 1.1.1.88
   Mevalonic acid + 2 NAD + CoA <-> 2 NADH + 2 H+ + HMG-CoA  (cytosol)
   Genes: lhr:R0052_08655